Cardiolipin Biosynthesis CL(i-15:0/i-16:0/18:2(9Z,11Z)/24:0) (PW545381)

Organism: Mus musculus
Category: Metabolic
Propagated by homology from PW465379

Description
Cardiolipin (CL) is an important component of the inner mitochondrial membrane where it constitutes about 20% of the total lipid composition. It is essential for the optimal function of numerous enzymes that are involved in mitochondrial energy metabolism (Wikipedia). Cardiolipin biosynthesis occurs mainly in the mitochondria, but there also exists an alternative synthesis route for CDP-diacylglycerol that takes place in the endoplasmic reticulum. This second route may supplement this pathway. All membrane-localized enzymes are coloured dark green in the image. First, dihydroxyacetone phosphate (or glycerone phosphate) from glycolysis is used by the cytosolic enzyme glycerol-3-phosphate dehydrogenase [NAD(+)] to synthesize sn-glycerol 3-phosphate. Second, the mitochondrial outer membrane enzyme glycerol-3-phosphate acyltransferase esterifies an acyl-group to the sn-1 position of sn-glycerol 3-phosphate to form 1-acyl-sn-glycerol 3-phosphate (lysophosphatidic acid or LPA). Third, the enzyme 1-acyl-sn-glycerol-3-phosphate acyltransferase converts LPA into phosphatidic acid (PA or 1,2-diacyl-sn-glycerol 3-phosphate) by esterifying an acyl-group to the sn-2 position of the glycerol backbone. PA is then transferred to the inner mitochondrial membrane to continue cardiolipin synthesis. Fourth, magnesium-dependent phosphatidate cytidylyltransferase catalyzes the conversion of PA into CDP-diacylglycerol. Fifth, CDP-diacylglycerol--glycerol-3-phosphate 3-phosphatidyltransferase synthesizes phosphatidylglycerophosphate (PGP). Sixth, phosphatidylglycerophosphatase and protein-tyrosine phosphatase dephosphorylates PGP to form phosphatidylglycerol (PG). Last, cardiolipin synthase catalyzes the synthesis of cardiolipin by transferring a phosphatidyl group from a second CDP-diacylglycerol to PG. It requires a divalent metal cation cofactor.

Reactions among these elements
1. Dihydroxyacetone phosphate + NADH => Glycerol 3-phosphate + NAD; catalysed by Glycerol-3-phosphate dehydrogenase [NAD(+)], cytoplasmic (Gpd1)
2. Isopentadecanoyl-CoA + Glycerol 3-phosphate => Coenzyme A + LysoPA(i-15:0/0:0); catalysed by Glycerol-3-phosphate acyltransferase

Proteins
Glycerol-3-phosphate dehydrogenase [NAD(+)], cytoplasmic (Gpd1, P13707); Glycerol-3-phosphate dehydrogenase [NAD(+)], cytoplasmic (Gpd1, Q5DTS5); 1-Acyl-sn-glycerol-3-phosphate acyltransferase epsilon (Agpat5, Q9D1E8); 1-acyl-sn-glycerol-3-phosphate acyltransferase epsilon (Agpat5, Q8CGN6); Phosphatidate cytidylyltransferase 2 (Cds2, Q99L43); Phosphatidate cytidylyltransferase 2 (Cds2, Q6NSU1); CDP-diacylglycerol--glycerol-3-phosphate 3-phosphatidyltransferase, mitochondrial (Pgs1, Q8BHF7); CDP-diacylglycerol--glycerol-3-phosphate 3-phosphatidyltransferase, mitochondrial (Pgs1, Q8R4R7); Phosphatidylglycerophosphatase and protein-tyrosine phosphatase 1 (Ptpmt1, Q66GT5); Phosphatidylglycerophosphatase and protein-tyrosine phosphatase 1 (Ptpmt1, Q9D622); Glycerol-3-phosphate acyltransferase; Cardiolipin synthase

Genes in the diagram
Gpam, Crls1

Metabolites
CDP-DG(i-15:0/i-16:0); Coenzyme A; Cytidine monophosphate; Cytidine triphosphate; Dihydroxyacetone phosphate; Glycerol 3-phosphate; Hydrogen Ion; Isohexadecanoyl-CoA; Isopentadecanoyl-CoA; LysoPA(i-15:0/0:0); NAD; NADH; PG(16:0/16:0); Phosphate; Pyrophosphate; Water